De Novo Triacylglycerol Biosynthesis TG(21:0/8:0/18:0) (SMP0108378, PW109420)

Organism: Bos taurus
Category: Metabolic
Propagated by homology from PW027263

Summary:
A triglyceride (TG, triacylglycerol, TAG, or triacylglyceride) is an ester derived from glycerol and three fatty acids. Triglycerides are the main constituents of body fat in humans and other animals, as well as vegetable fat. They are also present in the blood to enable the bidirectional transference of adipose fat and blood glucose from the liver, and are a major component of human skin oils (Wikipedia). De novo biosynthesis of triglycerides is also known as the phosphatidic acid pathway, and it is mainly associated with the liver and adipose tissue. All membrane-localized enzymes are coloured dark green in the image. First, dihydroxyacetone phosphate (or glycerone phosphate) from glycolysis is used by the cytosolic enzyme glycerol-3-phosphate dehydrogenase [NAD(+)] to synthesize sn-glycerol 3-phosphate. Second, the mitochondrial outer membrane enzyme glycerol-3-phosphate acyltransferase esterifies an acyl-group to the sn-1 position of sn-glycerol 3-phosphate to form 1-acyl-sn-glycerol 3-phosphate (lysophosphatidic acid or LPA). The next three steps are localized to the endoplasmic reticulum membrane. The enzyme 1-acyl-sn-glycerol-3-phosphate acyltransferase converts LPA into phosphatidic acid (1,2-diacyl-sn-glycerol 3-phosphate) by esterifying an acyl-group to the sn-2 position of the glycerol backbone. Next, magnesium-dependent phosphatidate phosphatase catalyzes the conversion of phosphatidic acid into diacylglycerol. Last, the enzyme diacylglycerol O-acyltransferase synthesizes triacylglycerol from diacylglycerol and a fatty acyl-CoA.

Proteins:
Glycerol-3-phosphate dehydrogenase [NAD(+)], cytoplasmic (GPD1, Q5EA88); Dihydroxyacetone phosphate acyltransferase (GNPAT, A4IF87); Lipin 1 (LPIN1, E1BPE8); Diacylglycerol O-acyltransferase 1 (DGAT1, Q8MK44); 1-acyl-sn-glycerol-3-phosphate acyltransferase alpha (AGPAT1, Q95JH2)

Metabolites:
Coenzyme A; DG(21:0/8:0/0:0); Dihydroxyacetone phosphate; Glycerol 3-phosphate; Heneicosanoyl-CoA; Hydrogen Ion; LPA(21:0/0:0); NAD; NADH; Octanoyl-CoA; PA(21:0/8:0); Phosphate; Stearoyl-CoA; TG(21:0/8:0/18:0); Water

Reactions and transport:
1. NADH + Dihydroxyacetone phosphate + Hydrogen Ion => NAD + Glycerol 3-phosphate; catalysed by Glycerol-3-phosphate dehydrogenase [NAD(+)], cytoplasmic (GPD1)
2. Heneicosanoyl-CoA + Glycerol 3-phosphate => Coenzyme A + LPA(21:0/0:0); catalysed by Dihydroxyacetone phosphate acyltransferase (GNPAT)
3. Transport: LPA(21:0/0:0) [Mitochondrial Outer Membrane] => LPA(21:0/0:0) [Endoplasmic Reticulum Membrane]
4. LPA(21:0/0:0) + Octanoyl-CoA => Coenzyme A + PA(21:0/8:0); catalysed by 1-acyl-sn-glycerol-3-phosphate acyltransferase alpha (AGPAT1)
5. Water + PA(21:0/8:0) => DG(21:0/8:0/0:0) + Phosphate; catalysed by Lipin 1 (LPIN1)
6. Stearoyl-CoA + DG(21:0/8:0/0:0) => TG(21:0/8:0/18:0) + Coenzyme A; catalysed by Diacylglycerol O-acyltransferase 1 (DGAT1)

Linked pathways:
Glycolysis via Dihydroxyacetone phosphate

References:
PMID 8944226